asn_ana (SBRG/MetPath): Anaplerotic Reactions
Organism: Escherichia coli str. K-12 substr. MG1655
8 reactions and 10 genes.

- Isocitrate => Glyoxylate + Succinate in the cytosol. Isocitrate lyase (EC 4.1.3.1), encoded by aceA.
- Acetyl-CoA + Glyoxylate + H2O => CoA + H+ + L-Malate in the cytosol. Malate synthase (EC 2.3.3.9), encoded by aceB or glcB.
- L-Malate + NAD+ => CO2 + NADH + Pyruvate in the cytosol. Malic enzyme (NAD) (EC 1.1.1.38, 1.1.1.39), encoded by maeA.
- L-Malate + NADP+ => CO2 + NADPH + Pyruvate in the cytosol. Malic enzyme (NADP) (EC 1.1.1.40), encoded by maeB.
- H2O + Diphosphate => H+ + 2 Phosphate in the cytosol. Inorganic diphosphatase (EC 3.6.1.1), encoded by umpG or ppa or ppx.
- H2O + Inorganic triphosphate => H+ + Phosphate + Diphosphate in the cytosol. Inorganic triphosphatase (EC 3.6.1.25), encoded by ppx or umpG.
- CO2 + H2O + Phosphoenolpyruvate => H+ + Oxaloacetate + Phosphate in the cytosol. Phosphoenolpyruvate carboxylase (EC 4.1.1.31), encoded by ppc.
- ATP + Oxaloacetate => ADP + CO2 + Phosphoenolpyruvate in the cytosol. Phosphoenolpyruvate carboxykinase (EC 4.1.1.49), encoded by pck.

Genes: aceA, aceB, glcB, maeA, maeB, umpG, ppa, ppx, ppc, pck